A KEGG organism pathway
Organism: Pseudomonas aeruginosa B18 (Prokaryotes > Bacteria > other Gammaproteobacteria > Pseudomonas)
Projected from a reference pathway through KEGG orthologs, so not all of it need apply to this organism.

## Reactions
2-Fluorobenzoate => 2-Fluorocyclohexadiene-cis,cis-1,2-diol-1-carboxylate. 2-Fluorobenzoate + NADH + H+ + Oxygen <=> 2-Fluorocyclohexadiene-cis,cis-1,2-diol-1-carboxylate + NAD+ (R08100, EC 1.14.12.10). Catalysed by benzoate/toluate 1,2-dioxygenase subunit alpha: B18_24665; benzoate/toluate 1,2-dioxygenase subunit beta: B18_24660; benzoate/toluate 1,2-dioxygenase reductase component: B18_24655.
2-Fluorobenzoate => 6-Fluorocyclohexadiene-cis,cis-1,2-diol-1-carboxylate. 2-Fluorobenzoate + NADH + H+ + Oxygen <=> 6-Fluorocyclohexadiene-cis,cis-1,2-diol-1-carboxylate + NAD+ (R08101, EC 1.14.12.10). Catalysed by benzoate/toluate 1,2-dioxygenase subunit alpha: B18_24665; benzoate/toluate 1,2-dioxygenase subunit beta: B18_24660; benzoate/toluate 1,2-dioxygenase reductase component: B18_24655.
3-Fluorocatechol => 2-Fluoro-cis,cis-muconate. 3-Fluorocatechol + Oxygen <=> 2-Fluoro-cis,cis-muconate (R08114, EC 1.13.11.1). Catalysed by catechol 1,2-dioxygenase: B18_24610.
5-Fluoromuconolactone => 2-Maleylacetate. 5-Fluoromuconolactone + H2O <=> 2-Maleylacetate + Hydrofluoric acid (R08120, EC 3.1.1.45). Catalysed by carboxymethylenebutenolidase: B18_25860.
4-Fluorocatechol => 3-Fluoro-cis,cis-muconate. 4-Fluorocatechol + Oxygen <=> 3-Fluoro-cis,cis-muconate (R08115, EC 1.13.11.1). Catalysed by catechol 1,2-dioxygenase: B18_24610.
3-Fluoro-cis,cis-muconate <=> 4-Fluoromuconolactone (R08116, EC 5.5.1.1). Catalysed by muconate cycloisomerase: B18_24620.
4-Fluoromuconolactone => 2-Maleylacetate. 4-Fluoromuconolactone + H2O <=> 2-Maleylacetate + Hydrofluoric acid (R08121, EC 3.1.1.45). Catalysed by carboxymethylenebutenolidase: B18_25860.
3-Fluorobenzoate => 3-Fluorocyclohexadiene-cis,cis-1,2-diol-1-carboxylate. 3-Fluorobenzoate + NADH + Oxygen + H+ <=> 3-Fluorocyclohexadiene-cis,cis-1,2-diol-1-carboxylate + NAD+ (R08108, EC 1.14.12.10). Catalysed by benzoate/toluate 1,2-dioxygenase subunit alpha: B18_24665; benzoate/toluate 1,2-dioxygenase subunit beta: B18_24660; benzoate/toluate 1,2-dioxygenase reductase component: B18_24655.
3-Fluorocyclohexadiene-cis,cis-1,2-diol-1-carboxylate => 3-Fluorocatechol. 3-Fluorocyclohexadiene-cis,cis-1,2-diol-1-carboxylate + NAD+ <=> 3-Fluorocatechol + NADH + CO2 + H+ (R08111, EC 1.3.1.25). Catalysed by dihydroxycyclohexadiene carboxylate dehydrogenase: B18_24650.
3-Fluorobenzoate => 5-Fluorocyclohexadiene-cis,cis-1,2-diol-1-carboxylate. 3-Fluorobenzoate + NADH + H+ + Oxygen <=> 5-Fluorocyclohexadiene-cis,cis-1,2-diol-1-carboxylate + NAD+ (R08109, EC 1.14.12.10). Catalysed by benzoate/toluate 1,2-dioxygenase subunit alpha: B18_24665; benzoate/toluate 1,2-dioxygenase subunit beta: B18_24660; benzoate/toluate 1,2-dioxygenase reductase component: B18_24655.
5-Fluorocyclohexadiene-cis,cis-1,2-diol-1-carboxylate => 4-Fluorocatechol. 5-Fluorocyclohexadiene-cis,cis-1,2-diol-1-carboxylate + NAD+ <=> 4-Fluorocatechol + NADH + CO2 + H+ (R08112, EC 1.3.1.25). Catalysed by dihydroxycyclohexadiene carboxylate dehydrogenase: B18_24650.
4-Fluorobenzoate => 4-Fluorocyclohexadiene-cis,cis-1,2-diol-1-carboxylate. 4-Fluorobenzoate + NADH + H+ + Oxygen <=> 4-Fluorocyclohexadiene-cis,cis-1,2-diol-1-carboxylate + NAD+ (R08110, EC 1.14.12.10). Catalysed by benzoate/toluate 1,2-dioxygenase subunit alpha: B18_24665; benzoate/toluate 1,2-dioxygenase subunit beta: B18_24660; benzoate/toluate 1,2-dioxygenase reductase component: B18_24655.
4-Fluorocyclohexadiene-cis,cis-1,2-diol-1-carboxylate => 4-Fluorocatechol. 4-Fluorocyclohexadiene-cis,cis-1,2-diol-1-carboxylate + NAD+ <=> 4-Fluorocatechol + NADH + CO2 + H+ (R08113, EC 1.3.1.25). Catalysed by dihydroxycyclohexadiene carboxylate dehydrogenase: B18_24650.

The pathway described above: Fluorobenzoate degradation - Pseudomonas aeruginosa B18
KEGG pathway sech00364
Class: Metabolism > Xenobiotics biodegradation and metabolism
